One subsystem of blankName (saracardoso/Metabolic_Models), a genome-scale metabolic model of Homo sapiens: 11 reactions and 8 genes.

1. MAR01979, EC 1.1.1.145
   NAD+ + pregnenolone => H+ + NADH + pregn-5-ene-3,20-dione  (cytosol)
   Genes: HSD3B1 or HSD3B2
   Evidence: PMID 2243100, 2770297, 1944309, 12832414
   Rhea 43925, 43924; KEGG R02216; MetaNetX MNXR123732 Closed in the default model.

2. MAR01980, EC 5.3.3.1
   pregn-5-ene-3,20-dione => progesterone  (cytosol)
   Genes: HSD3B1 or HSD3B2
   Evidence: PMID 2243100, 2770297, 1944309, 12832414
   Rhea 43929, 43928; MetaNetX MNXR123733 Closed in the default model.

3. MAR01981, EC 1.14.99.9
   H+ + NADPH + O2 + progesterone => 17alpha-hydroxyprogesterone + H2O + NADP+  (cytosol)
   Genes: CYP17A1
   Evidence: PMID 10406467
   MetaNetX MNXR124743

4. MAR01985, EC 1.14.99.-
   17alpha-hydroxyprogesterone + NADPH + O2 => 4-androstene-3,17-dione + acetate + H2O + NADP+  (cytosol)
   Genes: CYP17A1 or BCO2
   Evidence: PMID 7578007, 10049998, 10049998, 7578007
   KEGG R08206; MetaNetX MNXR102258

5. MAR01988, EC 1.14.99.10
   17alpha-hydroxyprogesterone + H+ + NADPH + O2 => 11-deoxycortisol + H2O + NADP+  (cytosol)
   Genes: CYP21A2
   Evidence: PMID 3487786, 3038528
   MetaNetX MNXR124767 Closed in the default model.

6. MAR01987, EC 1.14.99.-
   17alpha-hydroxyprogesterone + NADPH + O2 <=> 4-androstene-3,17-dione + acetate + H2O + NADP+  (endoplasmic reticulum)
   Genes: CYP17A1 or BCO2
   Evidence: PMID 7578007, 10049998, 10049998, 7578007
   KEGG R08206

7. MAR01995, EC 1.14.15.4
   11-deoxycortisol + H+ + NADPH + O2 => cortisol + H2O + NADP+  (mitochondria)
   Genes: CYP11B1 or CYP11B2
   Evidence: PMID 2592361, 1741400, 9536209
   KEGG R02843; MetaNetX MNXR107770, MNXR124769 Closed in the default model.

8. MAR02000, EC 1.14.15.4, 1.14.99.-
   cortisol + H+ + 2 NADPH + O2 => 11beta-hydroxyandrost-4-ene-3,17-dione + acetate + 2 H2O + 2 NADP+  (mitochondria)
   Genes: CYP17A1 or CYP11B1 or CYP11B2 or BCO2
   Evidence: PMID 10049998
   MetaNetX MNXR103723

9. MAR01996, EC 1.1.1.146
   cortisol + NADP+ => cortisone + H+ + NADPH  (cytosol)
   Genes: HSD11B1
   Evidence: PMID 1885595
   KEGG R02836; MetaNetX MNXR107764

10. MAR01999, EC 1.14.15.4, 1.14.99.9
   cortisol + H+ + 2 NADPH + O2 => 11beta-hydroxyandrost-4-ene-3,17-dione + acetate + 2 H2O + 2 NADP+  (cytosol)
   Genes: CYP17A1 or CYP11B1 or CYP11B2 or BCO2
   Evidence: PMID 10049998
   MetaNetX MNXR103723

11. MAR02001, EC 1.14.15.4, 1.14.99.-
   cortisol + H+ + 2 NADPH + O2 => 11beta-hydroxyandrost-4-ene-3,17-dione + acetate + 2 H2O + 2 NADP+  (endoplasmic reticulum)
   Genes: CYP17A1 or CYP11B1 or CYP11B2 or BCO2
   Evidence: PMID 10049998
   MetaNetX MNXR103724 Closed in the default model.

Genes: HSD3B1, HSD3B2, CYP17A1, BCO2, CYP21A2, CYP11B1, CYP11B2, HSD11B1

Subsystem: Glucocorticoid biosynthesis